flavin biosynthesis III (fungi) in Akkermansia muciniphila
Subsystem of YL44 (AGStecher/OMM12-Resource), a genome-scale metabolic model of Akkermansia muciniphila. It holds 4 reactions and 2 genes.

1. GTP 7,8-8,9-dihydrolase (diphosphate-forming), EC 3.5.4.25
   3 H2O + GTP -> PPi + 3 H+ + Formate + 2,5-Diamino-6-(5'-phosphoribosylamino)-4-pyrimidineone  (cytosol)
   Genes: QQR32557_1

2. 2,5-Diamino-6-hydroxy-4-(5-phosphoribosylamino)-pyrimidine 2-aminohydrolase, EC 3.5.4.26
   H2O + H+ + 2,5-Diamino-6-(5'-phosphoribosylamino)-4-pyrimidineone -> NH3 + 5-Amino-6--5-phosphoribosylaminouracil  (cytosol)
   Genes: QQR32971_1

3. D-ribulose 5-phosphate formate-lyase (L-3,4-dihydroxybutan-2-one 4-phosphate-forming), EC 4.1.99.12
   D-Ribulose5-phosphate -> H+ + Formate + 3-4-dihydroxy-2-butanone4-phosphate  (cytosol)
   Genes: QQR32557_1

4. 2,5-diamino-6-ribitylamino-4(3H)-pyrimidinone 5'-phosphate deaminase, EC 3.5.4.26
   H2O + H+ + 2,5-diamino-6-ribitylamino-4(3H)-pyrimidinone 5'-phosphate -> NH3 + 5-Amino-6--5-phosphoribitylaminouracil  (cytosol)
   Genes: QQR32971_1